One subsystem of Lactobacillus reuteri strain KLR2008 (Tjmoutinho/Lactobacillus), a genome-scale metabolic model of Limosilactobacillus reuteri: 4 reactions and 6 genes.
The model file names no subsystems; reactions are grouped by the subsystem or pathway that their identifiers have in BiGG, VMH, KEGG or MetaCyc, so a group may be only a fragment of its pathway.

1. L-cysteinylglycine dipeptidase, EC 3.4.11.1, 3.4.11.2, 3.4.11.23
   H2O + Cys-Gly <=> Glycine + L-Cysteine  (cytosol)
   Genes: 1598_._305_._peg_._586 or 1598_._305_._peg_._1065

2. L-Glutamate:L-cysteine gamma-ligase (ADP-forming), EC 6.3.2.2
   ATP + L-Glutamate + L-Cysteine => ADP + Phosphate + H+ + gamma-Glutamylcysteine  (cytosol)
   Genes: 1598_._305_._peg_._596 or 1598_._305_._peg_._854

3. Thiosulfate:thiol sulfurtransferase, EC 2.8.1.3
   2 GSH + H2S2O3 <=> H+ + Sulfite + Oxidized glutathione + H2S  (cytosol)
   Genes: 1598_._305_._peg_._1300 or 1598_._305_._peg_._377

4. glutathione:NADP+ oxidoreductase, EC 1.6.4.2, 1.8.1.7
   NADPH + H+ + Oxidized glutathione => NADP + 2 GSH  (cytosol)

Subsystem: Glutathione metabolism